Pathway: Pantothenate and CoA biosynthesis - Diaphorobacter sp. JS3051
KEGG pathway dis00770
Organism: Diaphorobacter sp. JS3051 (Prokaryotes > Bacteria > Betaproteobacteria > Diaphorobacter)
Projected from a reference pathway through KEGG orthologs, so not all of it need apply to this organism.
Only part of this genome's gene assignments is listed here.
Class: Metabolism > Metabolism of cofactors and vitamins

Reactions
- 3-Methyl-2-oxobutanoic acid => 2-Dehydropantoate. 5,10-Methylenetetrahydrofolate + 3-Methyl-2-oxobutanoic acid + H2O <=> Tetrahydrofolate + 2-Dehydropantoate (R01226, EC 2.1.2.11). Catalysed by 3-methyl-2-oxobutanoate hydroxymethyltransferase: panB (I3K84_08020).
- Pantetheine 4'-phosphate <=> Dephospho-CoA. ATP + Pantetheine 4'-phosphate <=> Diphosphate + Dephospho-CoA (R03035, EC 2.7.7.3). Catalysed by pantetheine-phosphate adenylyltransferase: coaD (I3K84_08105).
- Pyruvate => (S)-2-Acetolactate. (S)-2-Acetolactate + CO2 <=> 2 Pyruvate (R00226, EC 2.2.1.6). Catalysed by acetolactate synthase I/II/III large subunit: I3K84_02810; acetolactate synthase I/III small subunit: ilvN (I3K84_02815).
- (S)-2-Acetolactate => (R)-2,3-Dihydroxy-3-methylbutanoate. (R)-2,3-Dihydroxy-3-methylbutanoate + NADP+ <=> (S)-2-Acetolactate + NADPH + H+ (R04439, EC 1.1.1.86). Catalysed by ketol-acid reductoisomerase: ilvC (I3K84_02820).
- (R)-2,3-Dihydroxy-3-methylbutanoate => 3-Methyl-2-oxobutanoic acid. (R)-2,3-Dihydroxy-3-methylbutanoate <=> 3-Methyl-2-oxobutanoic acid + H2O (R04441, EC 4.2.1.9). Catalysed by dihydroxy-acid dehydratase: ilvD (I3K84_17860), ilvD (I3K84_17865).

Modules complete in this genome
- Valine/isoleucine biosynthesis, pyruvate => valine / 2-oxobutanoate => isoleucine (M00019)
- Pantothenate biosynthesis, valine/L-aspartate => pantothenate (M00119)
- Coenzyme A biosynthesis, pantothenate => CoA (M00120)
